AGORA 1.03 Bacteroides eggerthii 1_2_48FAA, a genome-scale metabolic model of Bacteroides eggerthii 1_2_48FAA: subsystems with one or two reactions

- 4-nitrophenyl phosphate(2-) + H2O → H+ + phosphate + 4-Hydroxynitrobenzene, p-Nitrophenol in the cytosol. 4-Nitrophenyl phosphate phosphohydrolase, encoded by 665953.3.peg.2235 or 665953.3.peg.741.
Subsystem: Aminobenzoate degradation

- L-allysine → H2O + H+ + 1-piperideine-6-carboxylate in the cytosol. 2-Aminoadipate 6-semialdehyde (EC 1.2.1.31, 1.4.1.18), no gene assigned.
Subsystem: Tropane, piperidine and pyridine alkaloid biosynthesis

- methanol + NAD+ ⇌ formaldehyde + H+ + NADH in the cytosol. Alcohol Dehydrogenase (Methanol) (EC 1.1.1.244), no gene assigned.
- CO2 + H2O ⇌ H+ + Bicarbonate in the cytosol. Carboxylic Acid Dissociation, no gene assigned.
Subsystem: Miscellaneous

- formaldehyde + H2O + NAD+ → Formate + 2 H+ + NADH in the cytosol. aldehyde dehydrogenase (formaldehyde, NAD) (EC 1.2.1.46), no gene assigned.
Subsystem: Methane metabolism

- L-cysteinylglycine + H2O → L-cysteine + Glycine in the cytosol. Alanyl Aminopeptidase (Cys-Gly) (EC 3.4.11.1, 3.4.11.2, 3.4.11.23), encoded by 665953.3.peg.120 or 665953.3.peg.1548 or 665953.3.peg.2605 or 665953.3.peg.2728.
Subsystem: Glutathione metabolism

- L-aspartate(1-) + H+ → beta-alanine + CO2 in the cytosol. Aspartate 1-Decarboxylase (EC 4.1.1.11, 4.1.1.15), encoded by 665953.3.peg.2315.
Subsystem: beta-Alanine metabolism

- Carbamate + 2 H+ ⇌ CO2 + Ammonium in the cytosol. carbamate hydro-lyase, no gene assigned.
Subsystem: Nitrogen metabolism

- 2-Carboxy-2,5-dihydro-5-oxofuran-2-acetate + H+ → 5-Oxo-4,5-dihydrofuran-2-acetate + CO2 in the cytosol. 4-carboxymuconolactone decarboxylase (EC 4.1.1.44), encoded by 665953.3.peg.2940.
Subsystem: Benzoate degradation

- Dimethylallyl diphosphate + Isopentenyl diphosphate → Geranyl diphosphate + Diphosphate in the cytosol. Dimethylallyltranstransferase (EC 2.5.1.1), encoded by 665953.3.peg.1822 or 665953.3.peg.961.
- Geranyl diphosphate + Isopentenyl diphosphate → Farnesyl diphosphate + Diphosphate in the cytosol. Geranyltranstransferase (EC 2.5.1.10), encoded by 665953.3.peg.1822 or 665953.3.peg.961.
Subsystem: Cholesterol metabolism

- dTTP + D-Glucose 1-phosphate + H+ → dTDP-glucose(2-) + Diphosphate in the cytosol. Glucose-1-Phosphate Thymidylyltransferase (EC 2.7.7.24), encoded by 665953.3.peg.1783.
- dTDP-glucose(2-) → dTDP-4-dehydro-6-deoxy-alpha-D-glucose(2-) + H2O in the cytosol. DTDPglucose 4, 6-Dehydratase (EC 4.2.1.46), encoded by 665953.3.peg.1782 or 665953.3.peg.2581 or 665953.3.peg.2635.
Subsystem: Nucleotide sugar metabolism

- ATP + L-glutamate(1-) + tRNA (Glu) → AMP + L-Glutamyl-tRNA(Glu) + Diphosphate in the cytosol. Glutamyl-tRNA synthetase (EC 6.1.1, 6.1.1.17, 6.1.1.24), encoded by 665953.3.peg.2782.
Subsystem: tRNA Charging

- GTP + H2O → 7,8-dihydroneopterin 3-triphosphate(4-) + Formate + H+ in the cytosol. GTP Cyclohydrolase I (EC 3.5.4.16), encoded by 665953.3.peg.1988.
Subsystem: Tetrahydrobiopterin metabolism

- Isopentenyl diphosphate ⇌ Dimethylallyl diphosphate in the cytosol. Isopentenyl-Diphosphate D-Isomerase (EC 5.3.3.2), encoded by 665953.3.peg.1964.
Subsystem: Squalene and cholesterol synthesis

- NADP+ + Protein dithiol ⇌ H+ + NADPH + Protein disulfide in the cytosol. NADPH protein-disulfide oxidoreductase, encoded by 665953.3.peg.182.
- 5-Hydroxyisourate + H2O ⇌ (R)-Allantoin + CO2 in the cytosol. RE3351C, no gene assigned.
Subsystem: Others

- ATP + Lipoate ⇌ lipoyl-AMP(1-) + Diphosphate in the cytosol. RE1944 (EC 2.7.7.63, 6.3.1.20), encoded by 665953.3.peg.1217.
Subsystem: Lipoate metabolism

- ATP + GTP + H2O + sulfate → 5-adenylyl sulfate(2-) + GDP + phosphate + Diphosphate in the cytosol. Sulfate adenyltransferase (EC 2.7.7.4), encoded by 665953.3.peg.3199 and 665953.3.peg.3200.
- H+ + NADPH + Oxidized thioredoxin ⇌ NADP+ + Reduced thioredoxin in the cytosol. Thioredoxin reductase (EC 1.8.1.9), encoded by 665953.3.peg.2254.
Subsystem: Sulfur metabolism